Folate biosynthesis in an organism or community that the file does not name
Subsystem of allOutput (diCenzo-GC/S_meliloti_pSymA_swapping), a genome-scale metabolic model of an organism or community that the file does not name. It holds 13 reactions and 15 genes.
The model file names no subsystems; reactions are grouped by the subsystem or pathway that their identifiers have in BiGG, VMH, KEGG or MetaCyc, so a group may be only a fragment of its pathway.

- H2O + GTP => Formamidopyrimidine nucleoside triphosphate in the cytosol. GTP 7,8-8,9-dihydrolase (EC 3.5.4.16), encoded by Annotation_Ak83.CDS.12037.
- H2O + Formamidopyrimidine nucleoside triphosphate <=> H+ + Formate + 2,5-Diaminopyrimidine nucleoside triphosphate in the cytosol. Formamidopyrimidine nucleoside triphosphate 7,8-8,9-dihydrolase (EC 3.5.4.16), encoded by Annotation_Ak83.CDS.12037.
- 2,5-Diaminopyrimidine nucleoside triphosphate <=> 2,5-Diamino-6-(5'-triphosphoryl-3',4'-trihydroxy-2'-oxopentyl)- amino-4-oxopyrimidine in the cytosol. GTP 7,8-8,9-dihydrolase (EC 3.5.4.16), encoded by Annotation_Ak83.CDS.12037.
- 2,5-Diamino-6-(5'-triphosphoryl-3',4'-trihydroxy-2'-oxopentyl)- amino-4-oxopyrimidine => H2O + 7,8-Dihydroneopterin 3'-triphosphate in the cytosol. 2-Amino-4-hydroxy-6-(erythro-1,2,3-trihydroxypropyl) (EC 3.5.4.16), encoded by Annotation_Ak83.CDS.12037.
- 3 H2O + 7,8-Dihydroneopterin 3'-triphosphate => 3 H+ + 3 Phosphate + Dihydroneopterin in the cytosol. 2-Amino-4-hydroxy-6-(erythro-1,2,3-trihydroxypropyl) (EC 3.1.3.1), encoded by (Annotation_Ak83.CDS.11873 or Annotation_Ak83.CDS.13846) or (Annotation_Ak83.CDS.3314 or Annotation_Ak83.CDS.9886 or Annotation_Ak83.CDS.10567 or Annotation_Ak83.CDS.10587 or Annotation_Ak83.CDS.10566).
- Dihydroneopterin <=> Glycolaldehyde + 6-hydroxymethyl dihydropterin in the cytosol. 2-Amino-4-hydroxy-6-(D-erythro-1,2,3-trihydroxypropyl)-7,8- (EC 4.1.2.25), encoded by Annotation_Ak83.CDS.12533.
- ABEE + 6-hydroxymethyl dihydropterin <=> H2O + Dihydropteroate in the cytosol. 2-Amino-4-hydroxy-6-hydroxymethyl-7,8-dihydropteridine:4- (EC 2.5.1.15), encoded by Annotation_Ak83.CDS.12534.
- ATP + L-Glutamate + Dihydropteroate => H+ + Phosphate + ADP + Dihydrofolate in the cytosol. 7,8-dihydropteroate:L-glutamate ligase (ADP-forming) (EC 6.3.2.12, 6.3.2.17), encoded by Annotation_Ak83.CDS.14172 and Annotation_Ak83.CDS.14172.
- ATP + 6-hydroxymethyl dihydropterin <=> AMP + 2-Amino-4-hydroxy-6-hydroxymethyl-7-8-dihydropteridinediphosphate in the cytosol. ATP:2-amino-4-hydroxy-6-hydroxymethyl-7,8-dihydropteridine (EC 2.7.6.3), encoded by Annotation_Ak83.CDS.12532.
- ABEE + 2-Amino-4-hydroxy-6-hydroxymethyl-7-8-dihydropteridinediphosphate => PPi + Dihydropteroate in the cytosol. 2-Amino-4-hydroxy-6-hydroxymethyl-7,8-dihydropteridine- (EC 2.5.1.15), encoded by Annotation_Ak83.CDS.12534.
- L-Glutamine + Chorismate <=> L-Glutamate + ADC in the cytosol. chorismate:L-glutamine aminotransferase (EC 2.6.1.85), encoded by Annotation_Ak83.CDS.13660 or Annotation_Ak83.CDS.13241 or Annotation_Ak83.CDS.13241.
- Tetrahydrofolate + ATP + L-Glutamate => H+ + Phosphate + ADP + THF-L-glutamate in the cytosol. Tetrahydrofolate:L-glutamate gamma-ligase (ADP-forming) (EC 6.3.2.17), encoded by Annotation_Ak83.CDS.14172 and Annotation_Ak83.CDS.14172.
- ADC => H+ + Pyruvate + ABEE in the cytosol. 4-amino-4-deoxychorismate pyruvate-lyase (EC 4.1.3.38), encoded by Annotation_Ak83.CDS.13661.